Lactobacillus fermentum strain SNUV175 (Tjmoutinho/Lactobacillus): Pentose and glucuronate interconversions
Organism: Limosilactobacillus fermentum
11 reactions and 16 genes.
The model file names no subsystems; reactions are grouped by the subsystem or pathway that their identifiers have in BiGG, VMH, KEGG or MetaCyc, so a group may be only a fragment of its pathway.

1. ATP:D-ribulose 5-phosphotransferase, EC 2.7.1.16, 2.7.1.47
   ATP + D-Ribulose <=> ADP + H+ + D-Ribulose5-phosphate  (cytosol)
   Genes: 1613_._127_._peg_._1407 or 1613_._127_._peg_._62

2. D-xylose aldose-ketose-isomerase, EC 5.3.1.5
   Xylose <=> D-Lyxulose  (cytosol)
   Genes: 1613_._127_._peg_._632 or (1613_._127_._peg_._1246 or 1613_._127_._peg_._623)

3. ATP:D-xylulose 5-phosphotransferase, EC 2.7.1.17
   ATP + D-Lyxulose <=> ADP + H+ + D-Xylulose5-phosphate  (cytosol)
   Genes: 1613_._127_._peg_._631

4. L-ribulose-5-phosphate 4-epimerase, EC 5.1.3.4
   L-ribulose-5-phosphate <=> D-Xylulose5-phosphate  (cytosol)
   Genes: 1613_._127_._peg_._1174 or 1613_._127_._peg_._1408

5. UTP:alpha-D-glucose-1-phosphate uridylyltransferase, EC 2.7.7.9
   UTP + Glucose-1-phosphate <=> PPi + UDP-glucose  (cytosol)
   Genes: 1613_._127_._peg_._700

6. 2-Dehydro-3-deoxy-D-gluconate:NAD+ 5-oxidoreductase, EC 1.1.1.125, 1.1.1.127
   NAD + 2-keto-3-deoxygluconate <=> NADH + H+ + 2,5-Diketo-3-deoxy-D-gluconate  (cytosol)
   Genes: 1613_._127_._peg_._1149 or 1613_._127_._peg_._1149

7. L-Arabitol:NADP+ 1-oxidoreductase, EC 1.1.1.21
   NADP + L-Lyxitol <=> NADPH + H+ + L-Arabinose  (cytosol)
   Genes: 1613_._127_._peg_._2164 or 1613_._127_._peg_._2165

8. L-Arabinose aldose-ketose-isomerase, EC 5.3.1.4
   L-Arabinose <=> L-Ribulose  (cytosol)
   Genes: 1613_._127_._peg_._1411 or 1613_._127_._peg_._647

9. ATP:L-ribulose 5-phosphotransferase, EC 2.7.1.16
   ATP + L-Ribulose <=> ADP + H+ + L-ribulose-5-phosphate  (cytosol)
   Genes: 1613_._127_._peg_._1407

10. L-ribulose-5-phosphate 3-epimerase, EC 5.-.-.-, 5.1.3.1, 5.1.3.22
   L-ribulose-5-phosphate <=> L-Xylulose 5-phosphate  (cytosol)
   Genes: 1613_._127_._peg_._1272

11. L-xylulose 1-phosphate glycolaldehyde-lyase (glycerone-phosphate-forming), EC 4.1.2.19
   L-Xylulose 1-phosphate <=> Glycerone-phosphate + Glycolaldehyde  (cytosol)
   Genes: 1613_._127_._peg_._1166

Genes: 1613_._127_._peg_._631, 1613_._127_._peg_._1174, 1613_._127_._peg_._1408, 1613_._127_._peg_._1407, 1613_._127_._peg_._62, 1613_._127_._peg_._1411, 1613_._127_._peg_._647, 1613_._127_._peg_._632, 1613_._127_._peg_._1246, 1613_._127_._peg_._623, 1613_._127_._peg_._700, 1613_._127_._peg_._1149, 1613_._127_._peg_._1272, 1613_._127_._peg_._2164, 1613_._127_._peg_._2165, 1613_._127_._peg_._1166